Propanoate metabolism in Homo sapiens
Subsystem of ecModel_batch (SysBioChalmers/EnzymeConstrained_humanModels), a genome-scale metabolic model of Homo sapiens. It holds 78 reactions and 35 genes.

1. (arm)
   ATP + CoA + propanoate → pmet_HMR_0153  (cytosol)
   Genes: ACSS2 or ACSS1

2. (No1)
   1.917e-06 prot_Q9NR19 [extracellular] + pmet_HMR_0153 [cytosol] → AMP [cytosol] + PPi [cytosol] + propanoyl-CoA [cytosol]
   Genes: ACSS2

3. (arm)
   AMP + H+ + propanoyl-CoA → pmet_HMR_4331  (cytosol)
   Genes: ACSS2 or ACSS1

4. (No1)
   2.9551e-08 prot_Q9NR19 [extracellular] + pmet_HMR_4331 [cytosol] → CoA [cytosol] + propinol adenylate [cytosol]
   Genes: ACSS2

5. (reversible) (arm)
   CoA + propinol adenylate → pmet_HMR_4331_REV  (cytosol)
   Genes: ACSS2 or ACSS1

6. (reversible) (No1)
   1.917e-06 prot_Q9NR19 [extracellular] + pmet_HMR_4331_REV [cytosol] → AMP [cytosol] + H+ [cytosol] + propanoyl-CoA [cytosol]
   Genes: ACSS2

7. (reversible) (No2)
   1.917e-06 prot_Q9NUB1 [extracellular] + pmet_HMR_4331_REV [cytosol] → AMP [cytosol] + H+ [cytosol] + propanoyl-CoA [cytosol]
   Genes: ACSS1

8. (No2)
   2.9551e-08 prot_Q9NUB1 [extracellular] + pmet_HMR_4331 [cytosol] → CoA [cytosol] + propinol adenylate [cytosol]
   Genes: ACSS1

9. (No2)
   1.917e-06 prot_Q9NUB1 [extracellular] + pmet_HMR_0153 [cytosol] → AMP [cytosol] + PPi [cytosol] + propanoyl-CoA [cytosol]
   Genes: ACSS1

10. (No1)
   2-oxobutyrate [mitochondria] + CoA [mitochondria] + NAD+ [mitochondria] + 4.8393e-07 prot_P09622 [extracellular] + 4.8393e-07 prot_P11182 [extracellular] + 4.8393e-07 prot_P12694 [extracellular] + 4.8393e-07 prot_P21953 [extracellular] → CO2 [mitochondria] + NADH [mitochondria] + propanoyl-CoA [mitochondria]
   Genes: BCKDHB and DLD and DBT and BCKDHA

11. (arm)
   FAD + propanoyl-CoA → pmet_HMR_3212  (mitochondria)
   Genes: ACAD10 or ACADM or ACADS or ACAD8 or ACAD9 or ACADSB or ACAD11

12. (No1)
   pmet_HMR_3212 [mitochondria] + 2.8637e-08 prot_Q6JQN1 [extracellular] → acrylyl-CoA [mitochondria] + FADH2 [mitochondria]
   Genes: ACAD10

13. (No2)
   pmet_HMR_3212 [mitochondria] + 1.4468e-05 prot_P11310 [extracellular] → acrylyl-CoA [mitochondria] + FADH2 [mitochondria]
   Genes: ACADM

14. (No3)
   pmet_HMR_3212 [mitochondria] + 6.825e-06 prot_P16219 [extracellular] → acrylyl-CoA [mitochondria] + FADH2 [mitochondria]
   Genes: ACADS

15. (No4)
   pmet_HMR_3212 [mitochondria] + 2.8637e-08 prot_Q9UKU7 [extracellular] → acrylyl-CoA [mitochondria] + FADH2 [mitochondria]
   Genes: ACAD8

16. (No5)
   pmet_HMR_3212 [mitochondria] + 2.8637e-08 prot_Q9H845 [extracellular] → acrylyl-CoA [mitochondria] + FADH2 [mitochondria]
   Genes: ACAD9

17. (No6)
   pmet_HMR_3212 [mitochondria] + 6.825e-06 prot_P45954 [extracellular] → acrylyl-CoA [mitochondria] + FADH2 [mitochondria]
   Genes: ACADSB

18. (No7)
   pmet_HMR_3212 [mitochondria] + 2.8637e-08 prot_Q709F0 [extracellular] → acrylyl-CoA [mitochondria] + FADH2 [mitochondria]
   Genes: ACAD11

19. (arm)
   AMP + PPi + propanoyl-CoA → pmet_HMR_3797  (mitochondria)
   Genes: ACSS2 or ACSS1

20. (No1)
   2.9551e-08 prot_Q9NR19 [extracellular] + pmet_HMR_3797 [mitochondria] → ATP [mitochondria] + CoA [mitochondria] + propanoate [mitochondria]
   Genes: ACSS2

21. (arm)
   ATP + H+ + propanoate → pmet_HMR_4460  (mitochondria)
   Genes: ACSS2 or ACSS1

22. (No1)
   2.7612e-06 prot_Q9NR19 [extracellular] + pmet_HMR_4460 [mitochondria] → PPi [mitochondria] + propinol adenylate [mitochondria]
   Genes: ACSS2

23. (reversible) (arm)
   PPi + propinol adenylate → pmet_HMR_4460_REV  (mitochondria)
   Genes: ACSS2 or ACSS1

24. (reversible) (No1)
   2.9551e-08 prot_Q9NR19 [extracellular] + pmet_HMR_4460_REV [mitochondria] → ATP [mitochondria] + H+ [mitochondria] + propanoate [mitochondria]
   Genes: ACSS2

25. (reversible) (arm)
   ATP + CoA + propanoate → pmet_HMR_3797_REV  (mitochondria)
   Genes: ACSS2 or ACSS1

26. (reversible) (No1)
   1.917e-06 prot_Q9NR19 [extracellular] + pmet_HMR_3797_REV [mitochondria] → AMP [mitochondria] + PPi [mitochondria] + propanoyl-CoA [mitochondria]
   Genes: ACSS2

27. Formation of 2-Methyl-3-Oxo-Valeryl Coa (No1)
   2 propanoyl-CoA [mitochondria] + 3.0864e-07 prot_P24752 [extracellular] → CoA [mitochondria] + 2-Methyl-3-Oxo-Valeryl Coenzyme A [mitochondria]
   Genes: ACAT1

28. Formation of 2-Methyl-3-Oxo-Valeryl Coa (reversible) (No1)
   CoA [mitochondria] + 2-Methyl-3-Oxo-Valeryl Coenzyme A [mitochondria] + 9.4162e-06 prot_P24752 [extracellular] → 2 propanoyl-CoA [mitochondria]
   Genes: ACAT1

29. (reversible) (No2)
   1.917e-06 prot_Q9NUB1 [extracellular] + pmet_HMR_3797_REV [mitochondria] → AMP [mitochondria] + PPi [mitochondria] + propanoyl-CoA [mitochondria]
   Genes: ACSS1

30. (reversible) (No2)
   2.9551e-08 prot_Q9NUB1 [extracellular] + pmet_HMR_4460_REV [mitochondria] → ATP [mitochondria] + H+ [mitochondria] + propanoate [mitochondria]
   Genes: ACSS1

31. (No2)
   2.7612e-06 prot_Q9NUB1 [extracellular] + pmet_HMR_4460 [mitochondria] → PPi [mitochondria] + propinol adenylate [mitochondria]
   Genes: ACSS1

32. (No2)
   2.9551e-08 prot_Q9NUB1 [extracellular] + pmet_HMR_3797 [mitochondria] → ATP [mitochondria] + CoA [mitochondria] + propanoate [mitochondria]
   Genes: ACSS1

33. (No1)
   H+ [cytosol] + malonyl-CoA [cytosol] + 2.0576e-06 prot_O95822 [extracellular] → acetyl-CoA [cytosol] + CO2 [cytosol]
   Genes: MLYCD

34. (No1)
   H+ [mitochondria] + malonyl-CoA [mitochondria] + 2.0576e-06 prot_O95822 [extracellular] → acetyl-CoA [mitochondria] + CO2 [mitochondria]
   Genes: MLYCD

35. (No1)
   H+ [peroxisome] + malonyl-CoA [peroxisome] + 2.0576e-06 prot_O95822 [extracellular] → acetyl-CoA [peroxisome] + CO2 [peroxisome]
   Genes: MLYCD

36. (arm)
   ATP + H+ + propanoate → pmet_HMR_4459  (cytosol)
   Genes: ACSS2 or ACSS1

37. (No1)
   2.7612e-06 prot_Q9NR19 [extracellular] + pmet_HMR_4459 [cytosol] → PPi [cytosol] + propinol adenylate [cytosol]
   Genes: ACSS2

38. (No2)
   2.7612e-06 prot_Q9NUB1 [extracellular] + pmet_HMR_4459 [cytosol] → PPi [cytosol] + propinol adenylate [cytosol]
   Genes: ACSS1

39. Acetate Coenzyme A Ligase (ADP-Forming) (No1)
   ATP [cytosol] + CoA [cytosol] + propanoate [cytosol] + 1.917e-06 prot_Q9NR19 [extracellular] → ADP [cytosol] + Pi [cytosol] + propanoyl-CoA [cytosol]
   Genes: ACSS2

40. (No1)
   3-oxopropanoate [mitochondria] + CoA [mitochondria] + NAD+ [mitochondria] + 2.2046e-05 prot_Q02252 [extracellular] → acetyl-CoA [mitochondria] + CO2 [mitochondria] + NADH [mitochondria]
   Genes: ALDH6A1

41. (No1)
   hydracrylate [mitochondria] + NAD+ [mitochondria] + 7.8006e-07 prot_Q15392 [extracellular] → 3-oxopropanoate [mitochondria] + H+ [mitochondria] + NADH [mitochondria]
   Genes: DHCR24

42. (No1)
   3-hydroxypropionyl-CoA [mitochondria] + H2O [mitochondria] + 9.838e-07 prot_Q6NVY1 [extracellular] → CoA [mitochondria] + H+ [mitochondria] + hydracrylate [mitochondria]
   Genes: HIBCH

43. (arm)
   3-hydroxypropionyl-CoA + NADP+ → pmet_HMR_9804  (mitochondria)
   Genes: HSD17B14 or HSD3B7 or DHRS2 or HTATIP2 or RDH10 or MDH1B or RDH12 or CBR4 or CTBP1 or RDH13 or BDH2 or HSD11B1L or WWOX or ADH5 or HSD17B11 or HSD17B8 or RDH14

44. (No1)
   pmet_HMR_9804 [mitochondria] + 1.1067e-06 prot_Q9BPX1 [extracellular] → H+ [mitochondria] + NADPH [mitochondria] + 3-oxopropionyl-CoA [mitochondria]
   Genes: HSD17B14

45. (reversible) (arm)
   H+ + NADPH + 3-oxopropionyl-CoA → pmet_HMR_9804_REV  (mitochondria)
   Genes: HSD17B14 or HSD3B7 or DHRS2 or HTATIP2 or RDH10 or MDH1B or RDH12 or CBR4 or CTBP1 or RDH13 or BDH2 or HSD11B1L or WWOX or ADH5 or HSD17B11 or HSD17B8 or RDH14

46. (reversible) (No1)
   1.5518e-06 prot_Q9BPX1 [extracellular] + pmet_HMR_9804_REV [mitochondria] → 3-hydroxypropionyl-CoA [mitochondria] + NADP+ [mitochondria]
   Genes: HSD17B14

47. (reversible) (No2)
   0.0015753 prot_Q9H2F3 [extracellular] + pmet_HMR_9804_REV [mitochondria] → 3-hydroxypropionyl-CoA [mitochondria] + NADP+ [mitochondria]
   Genes: HSD3B7

48. (reversible) (No3)
   1.5518e-06 prot_Q13268 [extracellular] + pmet_HMR_9804_REV [mitochondria] → 3-hydroxypropionyl-CoA [mitochondria] + NADP+ [mitochondria]
   Genes: DHRS2

49. (reversible) (No4)
   1.5518e-06 prot_Q9BUP3 [extracellular] + pmet_HMR_9804_REV [mitochondria] → 3-hydroxypropionyl-CoA [mitochondria] + NADP+ [mitochondria]
   Genes: HTATIP2

50. (reversible) (No5)
   0.50505 prot_Q8IZV5 [extracellular] + pmet_HMR_9804_REV [mitochondria] → 3-hydroxypropionyl-CoA [mitochondria] + NADP+ [mitochondria]
   Genes: RDH10

51. (reversible) (No6)
   1.5518e-06 prot_Q5I0G3 [extracellular] + pmet_HMR_9804_REV [mitochondria] → 3-hydroxypropionyl-CoA [mitochondria] + NADP+ [mitochondria]
   Genes: MDH1B

52. (reversible) (No7)
   1.5518e-06 prot_Q96NR8 [extracellular] + pmet_HMR_9804_REV [mitochondria] → 3-hydroxypropionyl-CoA [mitochondria] + NADP+ [mitochondria]
   Genes: RDH12

53. (reversible) (No8)
   1.5518e-06 prot_Q8N4T8 [extracellular] + pmet_HMR_9804_REV [mitochondria] → 3-hydroxypropionyl-CoA [mitochondria] + NADP+ [mitochondria]
   Genes: CBR4

54. (reversible) (No9)
   1.5518e-06 prot_Q13363 [extracellular] + pmet_HMR_9804_REV [mitochondria] → 3-hydroxypropionyl-CoA [mitochondria] + NADP+ [mitochondria]
   Genes: CTBP1

55. (reversible) (No10)
   1.5518e-06 prot_Q8NBN7 [extracellular] + pmet_HMR_9804_REV [mitochondria] → 3-hydroxypropionyl-CoA [mitochondria] + NADP+ [mitochondria]
   Genes: RDH13

56. (reversible) (No11)
   0.00054825 prot_Q9BUT1 [extracellular] + pmet_HMR_9804_REV [mitochondria] → 3-hydroxypropionyl-CoA [mitochondria] + NADP+ [mitochondria]
   Genes: BDH2

57. (reversible) (No12)
   1.5518e-06 prot_Q7Z5J1 [extracellular] + pmet_HMR_9804_REV [mitochondria] → 3-hydroxypropionyl-CoA [mitochondria] + NADP+ [mitochondria]
   Genes: HSD11B1L

58. (reversible) (No13)
   1.5518e-06 prot_Q9NZC7 [extracellular] + pmet_HMR_9804_REV [mitochondria] → 3-hydroxypropionyl-CoA [mitochondria] + NADP+ [mitochondria]
   Genes: WWOX

59. (reversible) (No14)
   5.7774e-08 prot_P11766 [extracellular] + pmet_HMR_9804_REV [mitochondria] → 3-hydroxypropionyl-CoA [mitochondria] + NADP+ [mitochondria]
   Genes: ADH5

60. (reversible) (No15)
   4.7893e-05 prot_Q8NBQ5 [extracellular] + pmet_HMR_9804_REV [mitochondria] → 3-hydroxypropionyl-CoA [mitochondria] + NADP+ [mitochondria]
   Genes: HSD17B11

61. (reversible) (No16)
   4.7893e-05 prot_Q92506 [extracellular] + pmet_HMR_9804_REV [mitochondria] → 3-hydroxypropionyl-CoA [mitochondria] + NADP+ [mitochondria]
   Genes: HSD17B8

62. (reversible) (No17)
   1.5518e-06 prot_Q9HBH5 [extracellular] + pmet_HMR_9804_REV [mitochondria] → 3-hydroxypropionyl-CoA [mitochondria] + NADP+ [mitochondria]
   Genes: RDH14

63. (No2)
   pmet_HMR_9804 [mitochondria] + 0.0015753 prot_Q9H2F3 [extracellular] → H+ [mitochondria] + NADPH [mitochondria] + 3-oxopropionyl-CoA [mitochondria]
   Genes: HSD3B7

64. (No3)
   pmet_HMR_9804 [mitochondria] + 1.1067e-06 prot_Q13268 [extracellular] → H+ [mitochondria] + NADPH [mitochondria] + 3-oxopropionyl-CoA [mitochondria]
   Genes: DHRS2

65. (No4)
   pmet_HMR_9804 [mitochondria] + 1.1067e-06 prot_Q9BUP3 [extracellular] → H+ [mitochondria] + NADPH [mitochondria] + 3-oxopropionyl-CoA [mitochondria]
   Genes: HTATIP2

66. (No5)
   pmet_HMR_9804 [mitochondria] + 0.15432 prot_Q8IZV5 [extracellular] → H+ [mitochondria] + NADPH [mitochondria] + 3-oxopropionyl-CoA [mitochondria]
   Genes: RDH10

67. (No6)
   pmet_HMR_9804 [mitochondria] + 1.1067e-06 prot_Q5I0G3 [extracellular] → H+ [mitochondria] + NADPH [mitochondria] + 3-oxopropionyl-CoA [mitochondria]
   Genes: MDH1B

68. (No7)
   pmet_HMR_9804 [mitochondria] + 1.1067e-06 prot_Q96NR8 [extracellular] → H+ [mitochondria] + NADPH [mitochondria] + 3-oxopropionyl-CoA [mitochondria]
   Genes: RDH12

69. (No8)
   pmet_HMR_9804 [mitochondria] + 1.1067e-06 prot_Q8N4T8 [extracellular] → H+ [mitochondria] + NADPH [mitochondria] + 3-oxopropionyl-CoA [mitochondria]
   Genes: CBR4

70. (No9)
   pmet_HMR_9804 [mitochondria] + 1.1067e-06 prot_Q13363 [extracellular] → H+ [mitochondria] + NADPH [mitochondria] + 3-oxopropionyl-CoA [mitochondria]
   Genes: CTBP1

71. (No10)
   pmet_HMR_9804 [mitochondria] + 1.1067e-06 prot_Q8NBN7 [extracellular] → H+ [mitochondria] + NADPH [mitochondria] + 3-oxopropionyl-CoA [mitochondria]
   Genes: RDH13

72. (No11)
   pmet_HMR_9804 [mitochondria] + 0.00054825 prot_Q9BUT1 [extracellular] → H+ [mitochondria] + NADPH [mitochondria] + 3-oxopropionyl-CoA [mitochondria]
   Genes: BDH2

73. (No12)
   pmet_HMR_9804 [mitochondria] + 1.1067e-06 prot_Q7Z5J1 [extracellular] → H+ [mitochondria] + NADPH [mitochondria] + 3-oxopropionyl-CoA [mitochondria]
   Genes: HSD11B1L

74. (No13)
   pmet_HMR_9804 [mitochondria] + 1.1067e-06 prot_Q9NZC7 [extracellular] → H+ [mitochondria] + NADPH [mitochondria] + 3-oxopropionyl-CoA [mitochondria]
   Genes: WWOX

75. (No14)
   9.812e-07 prot_P11766 [extracellular] + pmet_HMR_9804 [mitochondria] → H+ [mitochondria] + NADPH [mitochondria] + 3-oxopropionyl-CoA [mitochondria]
   Genes: ADH5

76. (No15)
   pmet_HMR_9804 [mitochondria] + 4.7893e-05 prot_Q8NBQ5 [extracellular] → H+ [mitochondria] + NADPH [mitochondria] + 3-oxopropionyl-CoA [mitochondria]
   Genes: HSD17B11

77. (No16)
   pmet_HMR_9804 [mitochondria] + 4.7893e-05 prot_Q92506 [extracellular] → H+ [mitochondria] + NADPH [mitochondria] + 3-oxopropionyl-CoA [mitochondria]
   Genes: HSD17B8

78. (No17)
   pmet_HMR_9804 [mitochondria] + 1.1067e-06 prot_Q9HBH5 [extracellular] → H+ [mitochondria] + NADPH [mitochondria] + 3-oxopropionyl-CoA [mitochondria]
   Genes: RDH14

Genes: ACSS2, ACSS1, ACAD10, ACADM, ACADS, ACAD8, ACAD9, ACADSB, ACAD11, BCKDHB, DLD, DBT, BCKDHA, MLYCD, ALDH6A1, DHCR24, HIBCH, HSD17B14, HSD3B7, DHRS2, HTATIP2, RDH10, MDH1B, RDH12, CBR4, CTBP1, RDH13, BDH2, HSD11B1L, WWOX, ADH5, HSD17B11, HSD17B8, RDH14, ACAT1